Arginine and proline metabolism in Bifidobacterium boum DSM 20432
Subsystem of AGORA 1.03 Bifidobacterium boum DSM 20432, a genome-scale metabolic model of Bifidobacterium boum DSM 20432. It holds 18 reactions and 20 genes.

reaction | equation | compartment | EC | gene rule | PMID
ACOCT: N-acetylornithine carbamoyltransferase | N(2)-acetyl-L-ornithine + Carbamoyl phosphate -> N-Acetyl-L-citrulline + phosphate | cytosol | - | g.239935.CDS.901 | -
ACOTA: acetylornithine transaminase | N(2)-acetyl-L-ornithine + 2-Oxoglutarate <-> 2-acetamido-5-oxopentanoate + L-glutamate(1-) | cytosol | 2.6.1.11 | g.239935.CDS.1005 | -
GLU5K: glutamate 5-kinase | ATP + L-glutamate(1-) -> ADP + L-Glutamate 5-phosphate | cytosol | 2.7.2.11 | g.239935.CDS.1723 | -
G5SDr: Glutamate-5-semialdehyde dehydrogenase, reversible | L-Glutamate 5-phosphate + H+ + NADPH <-> L-Glutamate 5-semialdehyde + NADP+ + phosphate | cytosol | - | g.239935.CDS.1549 | -
ORNTAC: ornithine transacetylase | N(2)-acetyl-L-ornithine + L-glutamate(1-) <-> N-acetyl-L-glutamate(2-) + Ornithine | cytosol | 2.3.1.35 | g.239935.CDS.1572 | -
ACGK: acetylglutamate kinase | N-acetyl-L-glutamate(2-) + ATP -> N-acetyl-L-gamma-glutamyl phosphate(3-) + ADP | cytosol | 2.7.2.8 | g.239935.CDS.1718 or g.239935.CDS.1718 | -
HYPSUCORNS: putative succinylornthine synthesis (hypothetical reaction) | Ornithine + Succinate -> H2O + N2-Succinyl-L-ornithine | cytosol | - | - | -
SUCORNTC: N-succinyl-L-ornithine transcarbamylase | Carbamoyl phosphate + N2-Succinyl-L-ornithine -> phosphate + N-succinyl-L-citrulline | cytosol | - | - | -
SUCCITRDSs: N-succinyl-L-citrulline desuccinylase (spontaneous) | H2O + N-succinyl-L-citrulline -> L-citrulline + H+ + Succinate | cytosol | - | - | -
ADMDCr: Adenosylmethionine decarboxylase | S-Adenosyl-L-methionine + H+ <-> S-Adenosylmethioninamine + CO2 | cytosol | - | - | -
ALPHNH: allophanate hydrolase | Allophanate + H2O + 3 H+ -> 2 CO2 + 2 Ammonium | cytosol | 3.5.1.54 | g.239935.CDS.543 or (g.239935.CDS.1151 and g.239935.CDS.1151) | -
EHGLAT: L-Erythro-4-Hydroxyglutamate:2-Oxoglutarate Aminotransferase | 2-Oxoglutarate + erythro-4-hydroxy-L-glutamate(1-) -> 4-hydroxy-2-oxoglutarate(2-) + L-glutamate(1-) | cytosol | 2.6.1.23 | g.239935.CDS.1440 or g.239935.CDS.305 or g.239935.CDS.1094 or g.239935.CDS.1319 or g.239935.CDS.376 or g.239935.CDS.847 or g.239935.CDS.1064 | -
GGGABADr: gamma-glutamyl-gamma aminobutyric acid dehydrogenase | gamma-glutamyl-gamma-butyraldehyde + H2O + NADP+ <-> gamma-glutamyl-gamma aminobutyric acid + 2 H+ + NADPH | cytosol | 1.2.1.- | g.239935.CDS.856 | -
GGGABARr: Gamma-glutamyl-gamma aminobutyric acid dehydrogenase, NAD | gamma-glutamyl-gamma-butyraldehyde + H2O + NAD+ <-> gamma-glutamyl-gamma aminobutyric acid + 2 H+ + NADH | cytosol | - | g.239935.CDS.856 | -
MTAN: methylthioadenosine nucleosidase | 5-Methylthioadenosine + H2O -> 5-Methylthio-D-ribose + Adenine | cytosol | 3.2.2.16, 3.2.2.9 | (g.239935.CDS.1130 or g.239935.CDS.1423) and (g.239935.CDS.1130 or g.239935.CDS.1423) | -
NCPTRCA: N-Carbamoylputrescine amidase | H2O + 2 H+ + N-Carbamoylputrescine -> CO2 + Ammonium + Putrescine | cytosol | - | g.239935.CDS.834 | -
P5CRyr: L-ProlineNADP+ 5-oxidoreductase | NADP+ + L-proline <-> 1-Pyrroline-5-carboxylate + 2 H+ + NADPH | cytosol | - | g.239935.CDS.24 | -
PRO1x: L-ProlineNAD+ 5-Oxidoreductase | NAD+ + L-proline -> 1-Pyrroline-5-carboxylate + 2 H+ + NADH | cytosol | 1.5.1.2, 1.5.99.8 | g.239935.CDS.24 | -

Genes: g.239935.CDS.1718, g.239935.CDS.901, g.239935.CDS.1005, g.239935.CDS.543, g.239935.CDS.1151, g.239935.CDS.1440, g.239935.CDS.305, g.239935.CDS.1094, g.239935.CDS.1319, g.239935.CDS.376, g.239935.CDS.847, g.239935.CDS.1064, g.239935.CDS.1549, g.239935.CDS.856, g.239935.CDS.1723, g.239935.CDS.1130, g.239935.CDS.1423, g.239935.CDS.834, g.239935.CDS.1572, g.239935.CDS.24